Transport in an organism or community that the file does not name
Subsystem of I2R16 (sirno/misosoup), a genome-scale metabolic model of an organism or community that the file does not name. It holds 92 reactions and 65 genes.
The model file names no subsystems; reactions are grouped by the subsystem or pathway that their identifiers have in BiGG, VMH, KEGG or MetaCyc, so a group may be only a fragment of its pathway.

1. 5 Methylthio D ribose transport inout via proton symport
   5-Methylthio-D-ribose [extracellular space] + H+ [extracellular space] <-> 5-Methylthio-D-ribose [cytosol] + H+ [cytosol]

2. N-Acetyl-D-glucosamine transport via PEP:Pyr PTS
   Phosphoenolpyruvate [cytosol] + N-Acetyl-D-glucosamine [extracellular space] -> N-Acetyl-D-glucosamine 6-phosphate [cytosol] + Pyruvate [cytosol]
   Genes: SEED_fig_6666666_304747_peg_2738 or (SEED_fig_6666666_304747_peg_2738 and SEED_fig_6666666_304747_peg_3722)

3. Adenosine transport in via proton symport
   Adenosine [extracellular space] + H+ [extracellular space] -> Adenosine [cytosol] + H+ [cytosol]
   Genes: SEED_fig_6666666_304747_peg_688

4. L-alanine transport via ABC system
   ATP [cytosol] + H2O [cytosol] + L-Alanine [extracellular space] -> ADP [cytosol] + L-Alanine [cytosol] + H+ [cytosol] + Phosphate [cytosol]
   Genes: SEED_fig_6666666_304747_peg_1027

5. L-arabinose transport via proton symport
   L-Arabinose [extracellular space] + H+ [extracellular space] <-> L-Arabinose [cytosol] + H+ [cytosol]
   Genes: SEED_fig_6666666_304747_peg_1196 or SEED_fig_6666666_304747_peg_3119

6. L aspartate reversible transport via proton symport
   L-Aspartate [extracellular space] + H+ [extracellular space] <-> L-Aspartate [cytosol] + H+ [cytosol]
   Genes: SEED_fig_6666666_304747_peg_1668

7. Cadminum transport out via antiport
   Cadmium [cytosol] + H+ [extracellular space] + Potassium [extracellular space] -> H+ [cytosol] + Potassium [cytosol] + Cadmium [extracellular space]
   Genes: SEED_fig_6666666_304747_peg_3157

8. Choline transport via ABC system
   ATP [cytosol] + H2O [cytosol] + Choline [extracellular space] -> ADP [cytosol] + Choline [cytosol] + H+ [cytosol] + Phosphate [cytosol]
   Genes: SEED_fig_6666666_304747_peg_1027 or SEED_fig_6666666_304747_peg_482

9. Choline sulfate transport in via ABC system
   ATP [cytosol] + H2O [cytosol] + Choline sulfate [extracellular space] -> ADP [cytosol] + H+ [cytosol] + Phosphate [cytosol] + Choline sulfate [cytosol]

10. Cobalt (Co+2) transport via diffusion (extracellular to cytoplasm)
   Co2+ [cytosol] <-> Co2+ [extracellular space]
   Genes: SEED_fig_6666666_304747_peg_31

11. Chromate transport out via proton antiport
   H+ [extracellular space] + Chromate [cytosol] -> H+ [cytosol] + Chromate [extracellular space]

12. Cytosine transport in via proton symport
   Cytosine [extracellular space] + H+ [extracellular space] -> Cytosine [cytosol] + H+ [cytosol]
   Genes: SEED_fig_6666666_304747_peg_2785

13. Cytidine transport in via proton symport
   Cytidine [extracellular space] + H+ [extracellular space] -> Cytidine [cytosol] + H+ [cytosol]
   Genes: SEED_fig_6666666_304747_peg_688

14. D-alanine transport via proton symport
   D-Alanine [extracellular space] + H+ [extracellular space] <-> D-Alanine [cytosol] + H+ [cytosol]
   Genes: SEED_fig_6666666_304747_peg_218

15. D-serine transport via proton symport
   H+ [extracellular space] + D-Serine [extracellular space] <-> H+ [cytosol] + D-Serine [cytosol]
   Genes: SEED_fig_6666666_304747_peg_218

16. 1-deoxy-d-xyluose transport
   1-deoxy-D-xylulose [extracellular space] <-> 1-deoxy-D-xylulose [periplasm]

17. Iron (II) transport via ABC system
   ATP [cytosol] + H2O [cytosol] + Fe2+ [extracellular space] -> ADP [cytosol] + Fe2+ [cytosol] + H+ [cytosol] + Phosphate [cytosol]
   Genes: SEED_fig_6666666_304747_peg_2343 or SEED_fig_6666666_304747_peg_434

18. Iron (III) transport via ABC system, EC 3.6.3.30
   ATP [cytosol] + H2O [cytosol] + Fe3+ [extracellular space] -> ADP [cytosol] + Fe3+ [cytosol] + H+ [cytosol] + Phosphate [cytosol]
   Genes: SEED_fig_6666666_304747_peg_2255 or SEED_fig_6666666_304747_peg_2256 or (SEED_fig_6666666_304747_peg_2255 and SEED_fig_6666666_304747_peg_2256)

19. Iron  III  dicitrate transport via ABC system
   ATP [cytosol] + H2O [cytosol] + 2 Citrate [extracellular space] + Fe3+ [extracellular space] -> ADP [cytosol] + 2 Citrate [cytosol] + Fe3+ [cytosol] + H+ [cytosol] + Phosphate [cytosol]
   Genes: SEED_fig_6666666_304747_peg_2255 or SEED_fig_6666666_304747_peg_2256 or (SEED_fig_6666666_304747_peg_2255 and SEED_fig_6666666_304747_peg_2256)

20. Formate transport in via proton symport
   Formate [extracellular space] + H+ [extracellular space] -> Formate [cytosol] + H+ [cytosol]
   Genes: SEED_fig_6666666_304747_peg_2291

21. D-fructose transport via PEP:Pyr PTS
   Phosphoenolpyruvate [cytosol] + D-Fructose [extracellular space] -> D-Fructose 1-phosphate [cytosol] + Pyruvate [cytosol]
   Genes: SEED_fig_6666666_304747_peg_2738 or SEED_fig_6666666_304747_peg_3722 or SEED_fig_6666666_304747_peg_3724 or (SEED_fig_6666666_304747_peg_2738 and SEED_fig_6666666_304747_peg_3722) or (SEED_fig_6666666_304747_peg_2738 and SEED_fig_6666666_304747_peg_3722 and SEED_fig_6666666_304747_peg_3724)

22. D-fructose transport in via proton symport (periplasm)
   D-Fructose [periplasm] + H+ [periplasm] -> D-Fructose [cytosol] + H+ [cytosol]
   Genes: SEED_fig_6666666_304747_peg_3490

23. D-galactose transport via ABC system, EC 3.6.3.17
   ATP [cytosol] + H2O [cytosol] + D-Galactose [extracellular space] -> ADP [cytosol] + D-Galactose [cytosol] + H+ [cytosol] + Phosphate [cytosol]
   Genes: SEED_fig_6666666_304747_peg_219

24. D-galactonate transport via proton symport, reversible
   D-Galactonate [extracellular space] + H+ [extracellular space] <-> D-Galactonate [cytosol] + H+ [cytosol]

25. D galactose transport in via proton symport
   D-Galactose [extracellular space] + H+ [extracellular space] -> D-Galactose [cytosol] + H+ [cytosol]
   Genes: SEED_fig_6666666_304747_peg_1204 or SEED_fig_6666666_304747_peg_3119

26. D-galacturonate transport via proton symport, reversible
   D-Galacturonate [extracellular space] + H+ [extracellular space] <-> D-Galacturonate [cytosol] + H+ [cytosol]
   Genes: SEED_fig_6666666_304747_peg_3595

27. D-glucosamine transport via PEP:Pyr PTS
   Phosphoenolpyruvate [cytosol] + D-Glucosamine [extracellular space] -> D-Glucosamine 6-phosphate [cytosol] + Pyruvate [cytosol]
   Genes: SEED_fig_6666666_304747_peg_2738 or (SEED_fig_6666666_304747_peg_2738 and SEED_fig_6666666_304747_peg_3722)

28. D-glucose transport via ABC system, EC 3.6.3.17
   ATP [cytosol] + H2O [cytosol] + D-Glucose [extracellular space] -> ADP [cytosol] + D-Glucose [cytosol] + H+ [cytosol] + Phosphate [cytosol]
   Genes: SEED_fig_6666666_304747_peg_219 or (SEED_fig_6666666_304747_peg_2981 and SEED_fig_6666666_304747_peg_2982 and SEED_fig_6666666_304747_peg_2983)

29. D-glucose transport via PEP:Pyr PTS
   Phosphoenolpyruvate [cytosol] + D-Glucose [extracellular space] -> D-Glucose 6-phosphate [cytosol] + Pyruvate [cytosol]
   Genes: SEED_fig_6666666_304747_peg_2738 or SEED_fig_6666666_304747_peg_735 or (SEED_fig_6666666_304747_peg_2738 and SEED_fig_6666666_304747_peg_3722)

30. D-glucuronate transport via proton symport, reversible
   D-Glucuronate [extracellular space] + H+ [extracellular space] <-> D-Glucuronate [cytosol] + H+ [cytosol]
   Genes: SEED_fig_6666666_304747_peg_3595

31. L-glutamine transport via ABC system, EC 3.6.3.21
   ATP [cytosol] + H2O [cytosol] + L-Glutamine [extracellular space] -> ADP [cytosol] + L-Glutamine [cytosol] + H+ [cytosol] + Phosphate [cytosol]
   Genes: SEED_fig_6666666_304747_peg_357

32. L-glutamate transport via ABC system, EC 3.6.3.21
   ATP [cytosol] + H2O [cytosol] + L-Glutamate [extracellular space] -> ADP [cytosol] + L-Glutamate [cytosol] + H+ [cytosol] + Phosphate [cytosol]
   Genes: SEED_fig_6666666_304747_peg_2629 and SEED_fig_6666666_304747_peg_3353

33. L glutamate transport via proton symport  reversible
   L-Glutamate [extracellular space] + H+ [extracellular space] <-> L-Glutamate [cytosol] + H+ [cytosol]
   Genes: SEED_fig_6666666_304747_peg_1668

34. Glucan transport via ATP transporter
   ATP [cytosol] + H2O [cytosol] + Beta-1,3/1,4-glucan (Barley, n=6, Glc beta1->3,4 Glc) [extracellular space] -> ADP [cytosol] + H+ [cytosol] + Phosphate [cytosol] + Beta-1,3/1,4-glucan (Barley, n=6, Glc beta1->3,4 Glc) [cytosol]

35. Glucan transport via ATP transporter
   ATP [cytosol] + H2O [cytosol] + Beta-1,3/1,4-glucan (Barley, n=4, Glc beta1->3,4 Glc) [extracellular space] -> ADP [cytosol] + H+ [cytosol] + Phosphate [cytosol] + Beta-1,3/1,4-glucan (Barley, n=4, Glc beta1->3,4 Glc) [cytosol]

36. Na+/glutamate symport
   L-Glutamate [extracellular space] + Sodium [extracellular space] -> L-Glutamate [cytosol] + Sodium [cytosol]
   Genes: SEED_fig_6666666_304747_peg_1668

37. Glycine betaine transport via ABC system
   ATP [cytosol] + H2O [cytosol] + Glycine betaine [extracellular space] -> ADP [cytosol] + Glycine betaine [cytosol] + H+ [cytosol] + Phosphate [cytosol]
   Genes: SEED_fig_6666666_304747_peg_482

38. Glycine betaine transport via proton symport, reversible
   Glycine betaine [extracellular space] + H+ [extracellular space] <-> Glycine betaine [cytosol] + H+ [cytosol]
   Genes: SEED_fig_6666666_304747_peg_1367

39. Sn-Glycerol 3-phosphate transport via ABC system, EC 3.6.3.20
   ATP [cytosol] + H2O [cytosol] + Glycerol 3-phosphate [extracellular space] -> ADP [cytosol] + Glycerol 3-phosphate [cytosol] + H+ [cytosol] + Phosphate [cytosol]
   Genes: SEED_fig_6666666_304747_peg_2981 or SEED_fig_6666666_304747_peg_2983 or (SEED_fig_6666666_304747_peg_2982 and SEED_fig_6666666_304747_peg_2983)

40. L-histidine transport via ABC system, EC 3.6.3.21
   ATP [cytosol] + H2O [cytosol] + L-Histidine [extracellular space] -> ADP [cytosol] + H+ [cytosol] + L-Histidine [cytosol] + Phosphate [cytosol]
   Genes: SEED_fig_6666666_304747_peg_310

41. Ydroxyphenylacetate transport in via proton symporter
   H+ [extracellular space] + 4-Hydroxyphenylacetate [extracellular space] <-> H+ [cytosol] + 4-Hydroxyphenylacetate [cytosol]

42. L-isoleucine transport via ABC system
   ATP [cytosol] + H2O [cytosol] + L-Isoleucine [extracellular space] -> ADP [cytosol] + H+ [cytosol] + L-Isoleucine [cytosol] + Phosphate [cytosol]
   Genes: SEED_fig_6666666_304747_peg_1027

43. Inositol transport in via ABC transport
   ATP [cytosol] + H2O [cytosol] + Myo-Inositol [extracellular space] -> ADP [cytosol] + H+ [cytosol] + Myo-Inositol [cytosol] + Phosphate [cytosol]
   Genes: SEED_fig_6666666_304747_peg_482

44. Inositol transport in via proton symport
   H+ [extracellular space] + Myo-Inositol [extracellular space] <-> H+ [cytosol] + Myo-Inositol [cytosol]

45. Potassium transport via uniport (facilitated diffusion)
   Potassium [extracellular space] -> Potassium [cytosol]
   Genes: SEED_fig_6666666_304747_peg_2238

46. L-leucine transport via ABC system
   ATP [cytosol] + H2O [cytosol] + L-Leucine [extracellular space] -> ADP [cytosol] + H+ [cytosol] + L-Leucine [cytosol] + Phosphate [cytosol]
   Genes: SEED_fig_6666666_304747_peg_1027

47. Laminoribiose transport via ABC-transporter
   ATP [cytosol] + H2O [cytosol] + Laminaribiose [extracellular space] -> ADP [cytosol] + H+ [cytosol] + Phosphate [cytosol] + Laminaribiose [cytosol]
   Genes: SEED_fig_6666666_304747_peg_219

48. Malate HNa lactate antiporter
   L-Lactate [cytosol] + Sodium [cytosol] + 2 H+ [extracellular space] + L-Malate [extracellular space] -> 2 H+ [cytosol] + L-Malate [cytosol] + L-Lactate [extracellular space] + Sodium [extracellular space]
   Genes: SEED_fig_6666666_304747_peg_2942

49. Maltose transport via ABC system, EC 3.6.3.19
   ATP [cytosol] + H2O [cytosol] + Maltose [extracellular space] -> ADP [cytosol] + H+ [cytosol] + Maltose [cytosol] + Phosphate [cytosol]
   Genes: SEED_fig_6666666_304747_peg_219 or SEED_fig_6666666_304747_peg_2981 or SEED_fig_6666666_304747_peg_2982 or (SEED_fig_6666666_304747_peg_2981 and SEED_fig_6666666_304747_peg_2982 and SEED_fig_6666666_304747_peg_2983)

50. MALTHPabc
   ATP [cytosol] + H2O [cytosol] + Maltoheptaose [extracellular space] -> ADP [cytosol] + H+ [cytosol] + Maltoheptaose [cytosol] + Phosphate [cytosol]
   Genes: SEED_fig_6666666_304747_peg_2981 and SEED_fig_6666666_304747_peg_2982 and SEED_fig_6666666_304747_peg_2983

51. Maltohexaose transport via ABC system
   ATP [cytosol] + H2O [cytosol] + Maltohexaose [extracellular space] -> ADP [cytosol] + H+ [cytosol] + Maltohexaose [cytosol] + Phosphate [cytosol]
   Genes: SEED_fig_6666666_304747_peg_2981

52. Maltotriose transport via ABC system, EC 3.6.3
   ATP [cytosol] + H2O [cytosol] + Maltotriose [extracellular space] -> ADP [cytosol] + H+ [cytosol] + Maltotriose [cytosol] + Phosphate [cytosol]
   Genes: SEED_fig_6666666_304747_peg_219 or SEED_fig_6666666_304747_peg_2981

53. D-mannose transport via PEP:Pyr PTS
   Phosphoenolpyruvate [cytosol] + D-Mannose [extracellular space] -> D-Mannose 6-phosphate [cytosol] + Pyruvate [cytosol]
   Genes: SEED_fig_6666666_304747_peg_2738 or (SEED_fig_6666666_304747_peg_2738 and SEED_fig_6666666_304747_peg_3722)

54. Melibiose transport via ABC system (import)
   ATP [cytosol] + H2O [cytosol] + Melibiose [extracellular space] -> ADP [cytosol] + H+ [cytosol] + Melibiose [cytosol] + Phosphate [cytosol]
   Genes: SEED_fig_6666666_304747_peg_219

55. L-methionine transport via ABC system
   ATP [cytosol] + H2O [cytosol] + L-Methionine [extracellular space] -> ADP [cytosol] + H+ [cytosol] + L-Methionine [cytosol] + Phosphate [cytosol]
   Genes: SEED_fig_6666666_304747_peg_196

56. L methionine S oxide transport via ABC system
   ATP [cytosol] + H2O [cytosol] + L Methionine S oxide [extracellular space] -> ADP [cytosol] + H+ [cytosol] + Phosphate [cytosol] + L Methionine S oxide [cytosol]
   Genes: SEED_fig_6666666_304747_peg_196

57. Magnesium transport in/out via permease (no H+)
   Magnesium [extracellular space] -> Magnesium [cytosol]
   Genes: SEED_fig_6666666_304747_peg_31 or SEED_fig_6666666_304747_peg_3721

58. Manganese transport via ABC system, EC 3.6.3.35
   ATP [cytosol] + H2O [cytosol] + Mn2+ [extracellular space] -> ADP [cytosol] + H+ [cytosol] + Mn2+ [cytosol] + Phosphate [cytosol]
   Genes: SEED_fig_6666666_304747_peg_1683 or SEED_fig_6666666_304747_peg_310 or SEED_fig_6666666_304747_peg_3455 or SEED_fig_6666666_304747_peg_482

59. Manganese transport in via proton symport
   H+ [extracellular space] + Mn2+ [extracellular space] -> H+ [cytosol] + Mn2+ [cytosol]
   Genes: SEED_fig_6666666_304747_peg_1920

60. Molybdate transport via ABC system, EC 3.6.3.29
   ATP [cytosol] + H2O [cytosol] + Molybdate [extracellular space] -> ADP [cytosol] + H+ [cytosol] + Molybdate [cytosol] + Phosphate [cytosol]
   Genes: SEED_fig_6666666_304747_peg_1490 or SEED_fig_6666666_304747_peg_3335 or SEED_fig_6666666_304747_peg_3336 or SEED_fig_6666666_304747_peg_3337

61. NADH: quinone oxidoreductas, NQR-type
   4 H+ [cytosol] + Sodium [cytosol] + NADH [cytosol] + Ubiquinone-8 [cytosol] -> NAD+ [cytosol] + Ubiquinol-8 [cytosol] + 3 H+ [periplasm] + Sodium [periplasm]
   Genes: SEED_fig_6666666_304747_peg_131 and SEED_fig_6666666_304747_peg_132 and SEED_fig_6666666_304747_peg_133 and SEED_fig_6666666_304747_peg_134 and SEED_fig_6666666_304747_peg_135 and SEED_fig_6666666_304747_peg_136

62. Sodium proton antiporter (H:NA is 2)
   Sodium [cytosol] + 2 H+ [extracellular space] -> 2 H+ [cytosol] + Sodium [extracellular space]
   Genes: SEED_fig_6666666_304747_peg_1559

63. Ammonia ireversible transport (periplasm)
   H+ [periplasm] + Ammonium [periplasm] -> H+ [cytosol] + Ammonium [cytosol]
   Genes: SEED_fig_6666666_304747_peg_2341 or SEED_fig_6666666_304747_peg_3321

64. Nickel transport via ABC system, EC 3.6.3.24
   ATP [cytosol] + H2O [cytosol] + Nickel [extracellular space] -> ADP [cytosol] + H+ [cytosol] + Nickel [cytosol] + Phosphate [cytosol]
   Genes: SEED_fig_6666666_304747_peg_196

65. Octadecanoate transport via proton symport
   H+ [periplasm] + Octadecanoate (n-C18:0) [periplasm] -> H+ [cytosol] + Octadecanoate (n-C18:0) [cytosol]
   Genes: SEED_fig_6666666_304747_peg_490

66. Octadecenoate transport via proton symport
   H+ [periplasm] + Octadecenoate (n-C18:1) [periplasm] -> H+ [cytosol] + Octadecenoate (n-C18:1) [cytosol]
   Genes: SEED_fig_6666666_304747_peg_490

67. L-proline transport via ABC system
   ATP [cytosol] + H2O [cytosol] + L-Proline [extracellular space] -> ADP [cytosol] + H+ [cytosol] + Phosphate [cytosol] + L-Proline [cytosol]
   Genes: SEED_fig_6666666_304747_peg_2629 or SEED_fig_6666666_304747_peg_482

68. Putrescine transport via ABC system, EC 3.6.3.31
   ATP [cytosol] + H2O [cytosol] + Putrescine [extracellular space] -> ADP [cytosol] + H+ [cytosol] + Phosphate [cytosol] + Putrescine [cytosol]
   Genes: SEED_fig_6666666_304747_peg_482

69. Agmatine/putrescine antiporter (periplasm)
   Putrescine [cytosol] + Agmatine [periplasm] <-> Agmatine [cytosol] + Putrescine [periplasm]

70. Ferredoxin:NAD oxidoreductase ( 2 protons traslocation)
   3 H+ [cytosol] + NAD+ [cytosol] + Ferredoxin (reduced form 4:2) [cytosol] -> NADH [cytosol] + 2 H+ [extracellular space] + Ferredoxin (oxidized form 4:2) [cytosol]
   Genes: SEED_fig_6666666_304747_peg_3860 and SEED_fig_6666666_304747_peg_3861 and SEED_fig_6666666_304747_peg_3862 and SEED_fig_6666666_304747_peg_3863 and SEED_fig_6666666_304747_peg_3864 and SEED_fig_6666666_304747_peg_3865

71. Sulfate transport in via proton symport
   H+ [extracellular space] + Sulfate [extracellular space] -> H+ [cytosol] + Sulfate [cytosol]
   Genes: SEED_fig_6666666_304747_peg_2791

72. Spermidine transport via ABC system, EC 3.6.3.31
   ATP [cytosol] + H2O [cytosol] + Spermidine [extracellular space] -> ADP [cytosol] + H+ [cytosol] + Phosphate [cytosol] + Spermidine [cytosol]
   Genes: SEED_fig_6666666_304747_peg_482

73. Sulfur diffusion
   Sulfur [extracellular space] <-> Sulfur [cytosol]
   Genes: none (spontaneous)

74. Sucrose transport via PEP:Pyr PTS
   Phosphoenolpyruvate [cytosol] + Sucrose [extracellular space] -> Pyruvate [cytosol] + Sucrose 6-phosphate [cytosol]
   Genes: SEED_fig_6666666_304747_peg_2738 or (SEED_fig_6666666_304747_peg_2738 and SEED_fig_6666666_304747_peg_3722)

75. Sucrose ABC transporter (periplasm)
   ATP [cytosol] + H2O [cytosol] + Sucrose [periplasm] -> ADP [cytosol] + H+ [cytosol] + Phosphate [cytosol] + Sucrose [cytosol]
   Genes: SEED_fig_6666666_304747_peg_2981

76. Sulfate transport via ABC system, EC 3.6.3.25
   ATP [cytosol] + H2O [cytosol] + Sulfate [extracellular space] -> ADP [cytosol] + H+ [cytosol] + Phosphate [cytosol] + Sulfate [cytosol]
   Genes: SEED_fig_6666666_304747_peg_1490 or SEED_fig_6666666_304747_peg_3734 or (SEED_fig_6666666_304747_peg_1490 and SEED_fig_6666666_304747_peg_3139)

77. Thymidine transport in via proton symport
   H+ [extracellular space] + Thymidine [extracellular space] -> H+ [cytosol] + Thymidine [cytosol]
   Genes: SEED_fig_6666666_304747_peg_688

78. Trehalose  transport via ABC system
   ATP [cytosol] + H2O [cytosol] + Trehalose [extracellular space] -> ADP [cytosol] + H+ [cytosol] + Phosphate [cytosol] + Trehalose [cytosol]
   Genes: SEED_fig_6666666_304747_peg_2981 and SEED_fig_6666666_304747_peg_2982 and SEED_fig_6666666_304747_peg_2983

79. Trehalose transport via PEP:Pyr PTS, EC 2.7.1.69
   Phosphoenolpyruvate [cytosol] + Trehalose [extracellular space] -> Pyruvate [cytosol] + Alpha,alpha'-Trehalose 6-phosphate [cytosol]
   Genes: SEED_fig_6666666_304747_peg_2738 or (SEED_fig_6666666_304747_peg_2738 and SEED_fig_6666666_304747_peg_3722)

80. Thiosulfate transport via ABC system, EC 3.6.3.25
   ATP [cytosol] + H2O [cytosol] + Thiosulfate [extracellular space] -> ADP [cytosol] + H+ [cytosol] + Phosphate [cytosol] + Thiosulfate [cytosol]
   Genes: SEED_fig_6666666_304747_peg_1490 or SEED_fig_6666666_304747_peg_3734

81. L-valine transport via ABC system
   ATP [cytosol] + H2O [cytosol] + L-Valine [extracellular space] -> ADP [cytosol] + H+ [cytosol] + Phosphate [cytosol] + L-Valine [cytosol]
   Genes: SEED_fig_6666666_304747_peg_1027

82. Xylotriose ABC transport
   ATP [cytosol] + H2O [cytosol] + Xylotriose [extracellular space] -> ADP [cytosol] + H+ [cytosol] + Phosphate [cytosol] + Xylotriose [cytosol]

83. D-xylose transport via ABC system
   ATP [cytosol] + H2O [cytosol] + D-Xylose [extracellular space] -> ADP [cytosol] + H+ [cytosol] + Phosphate [cytosol] + D-Xylose [cytosol]
   Genes: SEED_fig_6666666_304747_peg_3455 or (SEED_fig_6666666_304747_peg_2981 and SEED_fig_6666666_304747_peg_2982 and SEED_fig_6666666_304747_peg_2983)

84. Oligo-xylan ABC transport
   ATP [cytosol] + H2O [cytosol] + Xylan (4 backbone units, 1 glcur side chain) [extracellular space] -> ADP [cytosol] + H+ [cytosol] + Phosphate [cytosol] + Xylan (4 backbone units, 1 glcur side chain) [cytosol]

85. Xylobiose ABC transport
   ATP [cytosol] + H2O [cytosol] + Xylobiose [extracellular space] -> ADP [cytosol] + H+ [cytosol] + Phosphate [cytosol] + Xylobiose [cytosol]

86. D-xylose transport in via proton symport
   H+ [extracellular space] + D-Xylose [extracellular space] -> H+ [cytosol] + D-Xylose [cytosol]
   Genes: SEED_fig_6666666_304747_peg_3119

87. Acetoin transport via ABC system
   ATP [cytosol] + H2O [cytosol] + R Acetoin [extracellular space] -> ADP [cytosol] + H+ [cytosol] + Phosphate [cytosol] + R Acetoin [cytosol]
   Genes: SEED_fig_6666666_304747_peg_2876 and SEED_fig_6666666_304747_peg_355

88. Acetoin efflux  via ABC system
   ATP [cytosol] + H2O [cytosol] + R Acetoin [cytosol] -> ADP [cytosol] + H+ [cytosol] + Phosphate [cytosol] + R Acetoin [extracellular space]
   Genes: SEED_fig_6666666_304747_peg_2876 and SEED_fig_6666666_304747_peg_355

89. D-ribose transport via ABC system, EC 3.6.3.17
   ATP [cytosol] + H2O [cytosol] + D-Ribose [extracellular space] -> ADP [cytosol] + H+ [cytosol] + Phosphate [cytosol] + D-Ribose [cytosol]
   Genes: SEED_fig_6666666_304747_peg_1683 or SEED_fig_6666666_304747_peg_3150 or SEED_fig_6666666_304747_peg_3606 or (SEED_fig_6666666_304747_peg_2981 and SEED_fig_6666666_304747_peg_2982 and SEED_fig_6666666_304747_peg_2983)

90. D ribose transport out via ABC system
   ATP [cytosol] + H2O [cytosol] + D-Ribose [cytosol] -> ADP [cytosol] + H+ [cytosol] + Phosphate [cytosol] + D-Ribose [extracellular space]
   Genes: SEED_fig_6666666_304747_peg_3150

91. Zinc transport out via antiport
   Zinc [cytosol] + H+ [extracellular space] + Potassium [extracellular space] -> H+ [cytosol] + Potassium [cytosol] + Zinc [extracellular space]
   Genes: SEED_fig_6666666_304747_peg_3157

92. Zinc transport via ABC system, EC 3.6.3.5
   ATP [cytosol] + H2O [cytosol] + Zinc [extracellular space] -> ADP [cytosol] + H+ [cytosol] + Phosphate [cytosol] + Zinc [cytosol]
   Genes: SEED_fig_6666666_304747_peg_1683 or SEED_fig_6666666_304747_peg_310 or SEED_fig_6666666_304747_peg_482